# Metabolic pathways - Pseudonocardia broussonetiae (part 9 of 10)
KEGG pathway pbro01100
Organism: Pseudonocardia broussonetiae (Prokaryotes > Bacteria > Actinomycetota > Pseudonocardia)
The steps and any description are KEGG's general ones. This genome's genes are matched to them by orthology.

[Further reactions]
L-Fuculose 1-phosphate <=> Glycerone phosphate. L-Fuculose 1-phosphate <=> Glycerone phosphate + (S)-Lactaldehyde (R02262, EC 4.1.2.17). Catalysed by L-fuculose-phosphate aldolase: HOP40_01175, HOP40_31035.
(R)-2,3-Dihydroxypropane-1-sulfonate <=> (2R)-3-Sulfolactate. (R)-2,3-Dihydroxypropane-1-sulfonate + 2 NAD+ + H2O <=> (2R)-3-Sulfolactate + 2 NADH + 2 H+ (R09545, EC 1.1.1.308). Catalysed by sulfopropanediol 3-dehydrogenase: hisD (HOP40_22260).
Nitroalkane <=> Nitrite. Ethylnitronate + Oxygen + Reduced FMN <=> Acetaldehyde + Nitrite + FMN + H2O (R00025, EC 1.13.12.16). Catalysed by nitronate monooxygenase: HOP40_09020.
Peptide <=> L-Proline. Peptide + H2O <=> L-Proline + Peptide (R00135, EC 3.4.11.5). Catalysed by proline iminopeptidase: pip (HOP40_34050).
4-Carboxy-4-hydroxy-2-oxoadipate <=> Oxaloacetate. 4-Carboxy-4-hydroxy-2-oxoadipate <=> Oxaloacetate + Pyruvate (R00350, EC 4.1.3.17). Catalysed by 4-hydroxy-4-methyl-2-oxoglutarate aldolase: HOP40_24980, HOP40_29560.
Formamide <=> Ammonia. Formamide + H2O <=> Formate + Ammonia (R00524, EC 3.5.1.49). Catalysed by formamidase: HOP40_29020.
Nitrile <=> Ammonia. Nitrile + 2 H2O <=> Carboxylate + Ammonia (R00540, EC 3.5.5.1). Catalysed by nitrilase: HOP40_02680, HOP40_17625.
L-Asparagine <=> L-Aspartate. ATP + L-Aspartate + L-Glutamine + H2O <=> AMP + Diphosphate + L-Asparagine + L-Glutamate (R00578, EC 6.3.5.4). Catalysed by asparagine synthase (glutamine-hydrolysing): asnB (HOP40_06195), asnB (HOP40_15395), HOP40_15715, asnB (HOP40_18915).
ITP <=> IMP. ITP + H2O <=> IMP + Diphosphate (R00720, EC 3.6.1.66). Catalysed by XTP/dITP diphosphohydrolase: rdgB.
ITP <=> IDP. ATP + IDP <=> ADP + ITP (R00722, EC 2.7.4.6). Catalysed by nucleoside-diphosphate kinase: ndk.
Ethanol <=> Acetaldehyde. Ethanol + NADP+ <=> Acetaldehyde + NADPH + H+ (R00746, EC 1.1.1.2). Catalysed by alcohol dehydrogenase (NADP+): HOP40_19185.
Ethanol <=> Acetaldehyde. Ethanol + NAD+ <=> Acetaldehyde + NADH + H+ (R00754, EC 1.1.1.1). Catalysed by S-(hydroxymethyl)glutathione dehydrogenase / alcohol dehydrogenase: HOP40_32725; alcohol dehydrogenase, propanol-preferring: HOP40_15880.
Dolichyl phosphate D-mannose <=> GDP-mannose + Dolichyl phosphate. GDP-mannose + Dolichyl phosphate <=> GDP + Dolichyl phosphate D-mannose (R01009, EC 2.4.1.83). Catalysed by dolichol-phosphate mannosyltransferase: HOP40_15340, HOP40_25105.
D-Ribose <=> D-Ribose 5-phosphate. ATP + D-Ribose <=> ADP + D-Ribose 5-phosphate (R01051, EC 2.7.1.15). Catalysed by ribokinase: HOP40_14805, HOP40_22345, HOP40_27485.
ADP-ribose <=> D-Ribose 5-phosphate. ADP-ribose + H2O <=> AMP + D-Ribose 5-phosphate (R01054, EC 3.6.1.13, 3.6.1.-). Catalysed by ADP-ribose diphosphatase: HOP40_25160.
Butanal <=> Butanoyl-CoA. Butanal + CoA + NAD+ <=> Butanoyl-CoA + NADH + H+ (R01172, EC 1.2.1.10). Catalysed by acetaldehyde dehydrogenase (acetylating): HOP40_28545; acetaldehyde dehydrogenase: HOP40_31860.
O-Acetyl-L-homoserine <=> L-Homocysteine. O-Acetyl-L-homoserine + Hydrogen sulfide <=> L-Homocysteine + Acetate (R01287, EC 2.5.1.49). Catalysed by O-acetylhomoserine (thiol)-lyase: HOP40_16825, HOP40_30035.
5-Methylcytosine <=> Thymine. 5-Methylcytosine + H2O <=> Thymine + Ammonia (R01411, EC 3.5.4.1). Catalysed by cytosine/creatinine deaminase: HOP40_12335.
D-Xylose <=> D-Xylulose (R01432, EC 5.3.1.5). Catalysed by xylose isomerase: HOP40_02715.
D-Xylose <=> Xylitol. Xylitol + Oxygen <=> D-Xylose + Hydrogen peroxide (R07152, EC 1.1.3.41). Catalysed by alditol oxidase: HOP40_16670.
Cob(I)alamin <=> Cobamide coenzyme. ATP + Cob(I)alamin <=> Triphosphate + Cobamide coenzyme (R01492, EC 2.5.1.17). Catalysed by cob(I)alamin adenosyltransferase: HOP40_14490; cob(I)alamin adenosyltransferase: cobO.
Deoxycytidine <=> dCMP. dCMP + H2O <=> Deoxycytidine + Orthophosphate (R01664, EC 3.1.3.5). Catalysed by 5'-nucleotidase: HOP40_19195; 5'/3'-nucleotidase: HOP40_08225, HOP40_26190.
Pyridoxal <=> Pyridoxine. Pyridoxine + NADP+ <=> Pyridoxal + NADPH + H+ (R01708, EC 1.1.1.65). Catalysed by pyridoxine 4-dehydrogenase: HOP40_09465.
Pyridoxal <=> Pyridoxamine. Pyridoxamine + H2O + Oxygen <=> Pyridoxal + Ammonia + Hydrogen peroxide (R01710, EC 1.4.3.5). Catalysed by pyridoxamine 5'-phosphate oxidase: pdxH.
Pyridoxal <=> Pyridoxine. Pyridoxine + Oxygen <=> Pyridoxal + Hydrogen peroxide (R01711, EC 1.4.3.5). Catalysed by pyridoxamine 5'-phosphate oxidase: pdxH.
(R)-S-Lactoylglutathione <=> (R)-Lactate. (R)-S-Lactoylglutathione + H2O <=> Glutathione + (R)-Lactate (R01736, EC 3.1.2.6). Catalysed by hydroxyacylglutathione hydrolase: HOP40_23700.
O-Acetyl-L-homoserine <=> L-Homoserine. Acetyl-CoA + L-Homoserine <=> CoA + O-Acetyl-L-homoserine (R01776, EC 2.3.1.31). Catalysed by homoserine O-acetyltransferase/O-succinyltransferase: HOP40_16830, HOP40_17790, HOP40_33395.
O-Acetyl-L-homoserine <=> L-Homocysteine. O-Acetyl-L-homoserine + Thiosulfate + Thioredoxin + H+ <=> L-Homocysteine + Sulfite + Thioredoxin disulfide + Acetate (R02026). Catalysed by cystathionine gamma-synthase: HOP40_03565; O-acetylhomoserine (thiol)-lyase: HOP40_16825, HOP40_30035.
Imidazole-4-acetaldehyde <=> Imidazole-4-acetate. Imidazole-4-acetaldehyde + NAD+ + H2O <=> Imidazole-4-acetate + NADH + H+ (R04065, EC 1.2.1.3). Catalysed by aldehyde dehydrogenase (NAD+): HOP40_12855, HOP40_15695, HOP40_18120, HOP40_21530, HOP40_27515, HOP40_32730.
Nicotinamide-beta-riboside <=> Nicotinamide. Nicotinamide-beta-riboside + Orthophosphate <=> Nicotinamide + alpha-D-Ribose 1-phosphate (R02294, EC 2.4.2.1). Catalysed by purine-nucleoside phosphorylase: HOP40_12905.
Nicotinamide-beta-riboside <=> Nicotinamide D-ribonucleotide. Nicotinamide D-ribonucleotide + H2O <=> Nicotinamide-beta-riboside + Orthophosphate (R02323, EC 3.1.3.5). Catalysed by 5'-nucleotidase: HOP40_19195; 5'/3'-nucleotidase: HOP40_08225, HOP40_26190.
Nicotinamide D-ribonucleotide <=> NAD+. NAD+ + H2O <=> AMP + Nicotinamide D-ribonucleotide (R00103, EC 3.6.1.22). Catalysed by NAD+ diphosphatase: nudC.
Nicotinamide D-ribonucleotide <=> NAD+. ATP + Nicotinamide D-ribonucleotide <=> Diphosphate + NAD+ (R00137, EC 2.7.7.18). Catalysed by nicotinate-nucleotide adenylyltransferase: HOP40_16400.
Nicotinamide D-ribonucleotide <=> Nicotinamide. Nicotinamide D-ribonucleotide + Diphosphate <=> Nicotinamide + 5-Phospho-alpha-D-ribose 1-diphosphate (R01271, EC 2.4.2.12). Catalysed by nicotinamide phosphoribosyltransferase: HOP40_27480.
Nicotinamide D-ribonucleotide <=> Nicotinate D-ribonucleotide. Nicotinamide D-ribonucleotide + H2O <=> Nicotinate D-ribonucleotide + Ammonia (R02322, EC 3.5.1.42). Catalysed by nicotinamide-nucleotide amidase: HOP40_26180.
2-Dehydro-3-deoxy-L-rhamnonate <=> 2,4-Diketo-3-deoxy-L-fuconate. 2-Dehydro-3-deoxy-L-rhamnonate + NAD+ <=> 2,4-Diketo-3-deoxy-L-fuconate + NADH + H+ (R11339, EC 1.1.1.401). Catalysed by 2-dehydro-3-deoxy-L-rhamnonate dehydrogenase (NAD+): HOP40_26370.
Deoxycytidine <=> Deoxyuridine. Deoxycytidine + H2O <=> Deoxyuridine + Ammonia (R02485, EC 3.5.4.5). Catalysed by cytidine deaminase: HOP40_12805.
Deoxyuridine <=> dUMP. ATP + Deoxyuridine <=> ADP + dUMP (R02099, EC 2.7.1.21). Catalysed by thymidine kinase: HOP40_06430.
Deoxyuridine <=> dUMP. dUMP + H2O <=> Deoxyuridine + Orthophosphate (R02102, EC 3.1.3.5). Catalysed by 5'-nucleotidase: HOP40_19195; 5'/3'-nucleotidase: HOP40_08225, HOP40_26190.
Deoxyuridine <=> Uracil. Deoxyuridine + Orthophosphate <=> Uracil + 2-Deoxy-D-ribose 1-phosphate (R02484, EC 2.4.2.4, 2.4.2.1). Catalysed by thymidine phosphorylase: HOP40_12810; purine-nucleoside phosphorylase: HOP40_12905.
beta-D-Fructose 6-phosphate <=> alpha-D-Glucose 6-phosphate. alpha-D-Glucose 6-phosphate <=> beta-D-Fructose 6-phosphate (R02740, EC 5.3.1.9). Catalysed by glucose-6-phosphate isomerase: pgi, HOP40_24235.
2-Deoxy-D-ribose 5-phosphate <=> D-Glyceraldehyde 3-phosphate. 2-Deoxy-D-ribose 5-phosphate <=> D-Glyceraldehyde 3-phosphate + Acetaldehyde (R01066, EC 4.1.2.4). Catalysed by deoxyribose-phosphate aldolase: deoC (HOP40_12860).
2-Deoxy-D-ribose 5-phosphate <=> Deoxyribose. 2-Deoxy-D-ribose 5-phosphate + ADP <=> Deoxyribose + ATP (R02750, EC 2.7.1.15). Catalysed by ribokinase: HOP40_14805, HOP40_22345, HOP40_27485.
3-Oxoacyl-[acyl-carrier protein] <=> (3R)-3-Hydroxyacyl-[acyl-carrier protein]. (3R)-3-Hydroxyacyl-[acyl-carrier protein] + NADP+ <=> 3-Oxoacyl-[acyl-carrier protein] + NADPH + H+ (R02767, EC 1.1.1.100). Catalysed by 3-oxoacyl-[acyl-carrier protein] reductase: HOP40_04600, HOP40_05280, HOP40_05970, HOP40_08375, HOP40_14230, HOP40_16290, HOP40_21940, HOP40_22620, fabG, HOP40_25670.
UDP-N-acetylmuramoyl-L-alanine <=> UDP-N-acetylmuramoyl-L-alanyl-D-glutamate. ATP + UDP-N-acetylmuramoyl-L-alanine + D-Glutamate <=> ADP + Orthophosphate + UDP-N-acetylmuramoyl-L-alanyl-D-glutamate (R02783, EC 6.3.2.9). Catalysed by UDP-N-acetylmuramoylalanine--D-glutamate ligase: murD (HOP40_30370).
UDP-N-acetylmuramoyl-L-alanyl-gamma-D-glutamyl-L-lysine <=> UDPMurNAc(oyl-L-Ala-D-gamma-Glu-L-Lys-D-Ala-D-Ala). ATP + UDP-N-acetylmuramoyl-L-alanyl-gamma-D-glutamyl-L-lysine + D-Alanyl-D-alanine <=> ADP + Orthophosphate + UDPMurNAc(oyl-L-Ala-D-gamma-Glu-L-Lys-D-Ala-D-Ala) (R04573, EC 6.3.2.10). Catalysed by UDP-N-acetylmuramoyl-tripeptide--D-alanyl-D-alanine ligase: HOP40_30380.
UDPMurNAc(oyl-L-Ala-D-gamma-Glu-L-Lys-D-Ala-D-Ala) <=> MurAc(oyl-L-Ala-D-gamma-Glu-L-Lys-D-Ala-D-Ala)-diphospho-undecaprenol. UDPMurNAc(oyl-L-Ala-D-gamma-Glu-L-Lys-D-Ala-D-Ala) + di-trans,poly-cis-Undecaprenyl phosphate <=> UMP + MurAc(oyl-L-Ala-D-gamma-Glu-L-Lys-D-Ala-D-Ala)-diphospho-undecaprenol (R05629, EC 2.7.8.13). Catalysed by phospho-N-acetylmuramoyl-pentapeptide-transferase: HOP40_30375.
MurAc(oyl-L-Ala-D-gamma-Glu-L-Lys-D-Ala-D-Ala)-diphospho-undecaprenol <=> Undecaprenyl-diphospho-N-acetylmuramoyl-(N-acetylglucosamine)-L-alanyl-gamma-D-glutamyl-L-lysyl-D-alanyl-D-alanine. MurAc(oyl-L-Ala-D-gamma-Glu-L-Lys-D-Ala-D-Ala)-diphospho-undecaprenol + UDP-N-acetyl-alpha-D-glucosamine <=> Undecaprenyl-diphospho-N-acetylmuramoyl-(N-acetylglucosamine)-L-alanyl-gamma-D-glutamyl-L-lysyl-D-alanyl-D-alanine + UDP (R05662, EC 2.4.1.227). Catalysed by UDP-N-acetylglucosamine--N-acetylmuramyl-(pentapeptide) pyrophosphoryl-undecaprenol N-acetylglucosamine transferase: murG.
XTP <=> Xanthosine 5'-phosphate. XTP + H2O <=> Xanthosine 5'-phosphate + Diphosphate (R02720, EC 3.6.1.66). Catalysed by XTP/dITP diphosphohydrolase: rdgB.
Pantetheine <=> Pantetheine 4'-phosphate. ATP + Pantetheine <=> ADP + Pantetheine 4'-phosphate (R02971, EC 2.7.1.33). Catalysed by type I pantothenate kinase: HOP40_25290; type III pantothenate kinase: HOP40_09570.
UDP-N-acetylmuramoyl-L-alanine <=> UDP-N-acetylmuramate. ATP + UDP-N-acetylmuramate + L-Alanine <=> ADP + Orthophosphate + UDP-N-acetylmuramoyl-L-alanine (R03193, EC 6.3.2.8). Catalysed by UDP-N-acetylmuramate--alanine ligase: HOP40_30355.
O-Acetyl-L-homoserine <=> L-Cystathionine. O-Acetyl-L-homoserine + L-Cysteine <=> L-Cystathionine + Acetate (R03217, EC 2.5.1.48). Catalysed by cystathionine gamma-synthase: HOP40_03565.
4-Trimethylammoniobutanal <=> 4-Trimethylammoniobutanoate. 4-Trimethylammoniobutanal + NAD+ + H2O <=> 4-Trimethylammoniobutanoate + NADH + H+ (R03283, EC 1.2.1.3). Catalysed by aldehyde dehydrogenase (NAD+): HOP40_12855, HOP40_15695, HOP40_18120, HOP40_21530, HOP40_27515, HOP40_32730.
3-Hydroxyphenylacetate <=> 3,4-Dihydroxyphenylacetate. 3-Hydroxyphenylacetate + Oxygen + NADH + H+ <=> 3,4-Dihydroxyphenylacetate + NAD+ + H2O (R03299, EC 1.14.14.9). Catalysed by anthranilate 3-monooxygenase (FAD) / 4-hydroxyphenylacetate 3-monooxygenase: hpaB.
2-Carboxy-2,5-dihydro-5-oxofuran-2-acetate <=> 3-Carboxy-cis,cis-muconate (R03307, EC 5.5.1.2). Catalysed by 3-carboxy-cis,cis-muconate cycloisomerase: HOP40_18790.
3-Carboxy-cis,cis-muconate <=> 3,4-Dihydroxybenzoate. 3,4-Dihydroxybenzoate + Oxygen <=> 3-Carboxy-cis,cis-muconate (R01631, EC 1.13.11.3). Catalysed by protocatechuate 3,4-dioxygenase, alpha subunit: pcaG (HOP40_01500); protocatechuate 3,4-dioxygenase, beta subunit: pcaH (HOP40_01505).
3-(2,3-Dihydroxyphenyl)propanoate <=> 2-Hydroxy-6-oxonona-2,4-diene-1,9-dioate. 3-(2,3-Dihydroxyphenyl)propanoate + Oxygen <=> 2-Hydroxy-6-oxonona-2,4-diene-1,9-dioate (R04376, EC 1.13.11.16). Catalysed by 2,3-dihydroxyphenylpropionate 1,2-dioxygenase: HOP40_05265, HOP40_17910, HOP40_22525, HOP40_33105, HOP40_33370.
2-Carboxy-2,5-dihydro-5-oxofuran-2-acetate <=> 2-Oxo-2,3-dihydrofuran-5-acetate. 2-Carboxy-2,5-dihydro-5-oxofuran-2-acetate <=> 2-Oxo-2,3-dihydrofuran-5-acetate + CO2 (R03470, EC 4.1.1.44). Catalysed by 4-carboxymuconolactone decarboxylase: HOP40_01740, HOP40_12680, HOP40_21660, HOP40_21775, HOP40_21790.
3'-AMP <=> Adenosine. 3'-AMP + H2O <=> Adenosine + Orthophosphate (R01562, EC 3.1.3.6). Catalysed by 5'/3'-nucleotidase: HOP40_08225, HOP40_26190.
3'-UMP <=> Uridine. 3'-UMP + H2O <=> Uridine + Orthophosphate (R01877, EC 3.1.3.6). Catalysed by 5'/3'-nucleotidase: HOP40_08225, HOP40_26190.
Cyanate <=> Carbamate. Cyanate + H+ + HCO3- <=> CO2 + Carbamate (R03546, EC 4.2.1.104). Catalysed by cyanate lyase: cynS (HOP40_28225).
Carbamate <=> Carbamoyl phosphate. ATP + Carbamate <=> ADP + Carbamoyl phosphate (R01395, EC 2.7.2.2, 6.3.5.5). Catalysed by carbamate kinase: HOP40_10185; carbamoyl-phosphate synthase large subunit: carB; carbamoyl-phosphate synthase small subunit: carA.
D-Allose 6-phosphate <=> D-Allulose 6-phosphate (R09030, EC 5.3.1.6). Catalysed by ribose 5-phosphate isomerase B: HOP40_15810.
L-Selenocysteine <=> L-Alanine + Hydrogen selenide. L-Selenocysteine + Reduced acceptor <=> Hydrogen selenide + L-Alanine + Acceptor (R03599, EC 4.4.1.16). Catalysed by cysteine desulfurase / selenocysteine lyase: HOP40_24335.
Hydrogen selenide <=> Selenophosphoric acid. ATP + Hydrogen selenide + H2O <=> AMP + Selenophosphoric acid + Orthophosphate (R03595, EC 2.7.9.3). Catalysed by selenide, water dikinase: selD (HOP40_01655).
Selenophosphoric acid <=> L-Selenocysteinyl-tRNA(Sec). L-Seryl-tRNA(Sec) + Selenophosphoric acid <=> L-Selenocysteinyl-tRNA(Sec) + Orthophosphate (R08219, EC 2.9.1.1). Catalysed by L-seryl-tRNA(Ser) seleniumtransferase: HOP40_01660.
Aminoacetone <=> Methylglyoxal. Aminoacetone + H2O + Oxygen <=> Methylglyoxal + Ammonia + Hydrogen peroxide (R02529, EC 1.4.3.21). Catalysed by primary-amine oxidase: HOP40_26995, HOP40_28235, HOP40_28680, HOP40_32225.
Phylloquinone <=> Phylloquinol. Phylloquinone + NADH + H+ <=> Phylloquinol + NAD+ (R03816, EC 1.6.5.2). Catalysed by NAD(P)H dehydrogenase (quinone): HOP40_08400, HOP40_31510.
Glutaminyl-tRNA <=> L-Glutamyl-tRNA(Gln). Glutaminyl-tRNA + L-Glutamate + Orthophosphate + ADP <=> L-Glutamyl-tRNA(Gln) + L-Glutamine + ATP + H2O (R03905, EC 6.3.5.7). Catalysed by aspartyl-tRNA(Asn)/glutamyl-tRNA(Gln) amidotransferase subunit A: HOP40_03085, HOP40_08610, gatA (HOP40_15015); aspartyl-tRNA(Asn)/glutamyl-tRNA(Gln) amidotransferase subunit B: gatB (HOP40_15020); aspartyl-tRNA(Asn)/glutamyl-tRNA(Gln) amidotransferase subunit C: gatC (HOP40_15010).
3'-CMP <=> Cytidine. 3'-CMP + H2O <=> Cytidine + Orthophosphate (R02370, EC 3.1.3.6). Catalysed by 5'/3'-nucleotidase: HOP40_08225, HOP40_26190.
2-Hydroxyglutarate <=> 2-Hydroxyglutaryl-CoA. Acetyl-CoA + 2-Hydroxyglutarate <=> Acetate + 2-Hydroxyglutaryl-CoA (R04000, EC 2.8.3.12). Catalysed by glutaconate CoA-transferase, subunit B: HOP40_09475.
3-Hydroxyisovaleryl-CoA <=> 3-Methylcrotonyl-CoA. 3-Hydroxyisovaleryl-CoA <=> 3-Methylcrotonyl-CoA + H2O (R04137, EC 4.2.1.17). Catalysed by enoyl-CoA hydratase: HOP40_11670, HOP40_14750, HOP40_33235, HOP40_33335; 3-hydroxyacyl-CoA dehydrogenase / enoyl-CoA hydratase / 3-hydroxybutyryl-CoA epimerase: HOP40_04560.
(2S,3S)-3-Hydroxy-2-methylbutanoyl-CoA <=> 2-Methylacetoacetyl-CoA. (2S,3S)-3-Hydroxy-2-methylbutanoyl-CoA + NAD+ <=> 2-Methylacetoacetyl-CoA + NADH + H+ (R04203, EC 1.1.1.178, 1.1.1.35). Catalysed by 3-hydroxyacyl-CoA dehydrogenase / enoyl-CoA hydratase / 3-hydroxybutyryl-CoA epimerase: HOP40_04560; 3-hydroxyacyl-CoA dehydrogenase / 3-hydroxy-2-methylbutyryl-CoA dehydrogenase: HOP40_05980.
(2S,3S)-3-Hydroxy-2-methylbutanoyl-CoA <=> 2-Methylbut-2-enoyl-CoA. (2S,3S)-3-Hydroxy-2-methylbutanoyl-CoA <=> 2-Methylbut-2-enoyl-CoA + H2O (R04204, EC 4.2.1.17). Catalysed by enoyl-CoA hydratase: HOP40_11670, HOP40_14750, HOP40_33235, HOP40_33335; 3-hydroxyacyl-CoA dehydrogenase / enoyl-CoA hydratase / 3-hydroxybutyryl-CoA epimerase: HOP40_04560.
2-Methylbut-2-enoyl-CoA <=> (S)-2-Methylbutanoyl-CoA. (S)-2-Methylbutanoyl-CoA + Acceptor <=> 2-Methylbut-2-enoyl-CoA + Reduced acceptor (R03172, EC 1.3.8.5, 1.3.8.7). Catalysed by acyl-CoA dehydrogenase: HOP40_00210, HOP40_09865, HOP40_10890, HOP40_15940, HOP40_16270, HOP40_21535, HOP40_22615, HOP40_23245, HOP40_24690, HOP40_30975, HOP40_31655, HOP40_32345, HOP40_33220, HOP40_33320; short-chain 2-methylacyl-CoA dehydrogenase: HOP40_08245.
4-Hydroxyphenylethanol <=> 4-Hydroxyphenylacetaldehyde. 4-Hydroxyphenylethanol + NAD+ <=> 4-Hydroxyphenylacetaldehyde + NADH + H+ (R04304, EC 1.1.1.90). Catalysed by aryl-alcohol dehydrogenase: HOP40_21380.
4-Carboxy-4-hydroxy-2-oxoadipate <=> (1E)-4-Oxobut-1-ene-1,2,4-tricarboxylate. 4-Carboxy-4-hydroxy-2-oxoadipate <=> (1E)-4-Oxobut-1-ene-1,2,4-tricarboxylate + H2O (R04478, EC 4.2.1.83). Catalysed by 4-oxalmesaconate hydratase: HOP40_29575.
3-(3-Hydroxyphenyl)propanoic acid <=> 3-(2,3-Dihydroxyphenyl)propanoate. 3-(3-Hydroxyphenyl)propanoic acid + Oxygen + NADH + H+ <=> 3-(2,3-Dihydroxyphenyl)propanoate + H2O + NAD+ (R06786, EC 1.14.13.127). Catalysed by 3-(3-hydroxy-phenyl)propionate hydroxylase: HOP40_08555, HOP40_22360, HOP40_32615.
Phenylpropanoate <=> cis-3-(Carboxy-ethyl)-3,5-cyclo-hexadiene-1,2-diol. Phenylpropanoate + Oxygen + NADH + H+ <=> cis-3-(Carboxy-ethyl)-3,5-cyclo-hexadiene-1,2-diol + NAD+ (R06782, EC 1.14.12.19). Catalysed by 3-phenylpropionate/trans-cinnamate dioxygenase ferredoxin reductase component: HOP40_09895, HOP40_21810, HOP40_32640; 3-phenylpropionate/trans-cinnamate dioxygenase ferredoxin component: HOP40_10250, HOP40_18160, HOP40_33605.
5-Hydroxyindoleacetaldehyde <=> 5-Hydroxyindoleacetate. 5-Hydroxyindoleacetaldehyde + NAD+ + H2O <=> 5-Hydroxyindoleacetate + H+ + NADH (R04903, EC 1.2.1.3). Catalysed by aldehyde dehydrogenase (NAD+): HOP40_12855, HOP40_15695, HOP40_18120, HOP40_21530, HOP40_27515, HOP40_32730.
5-Hydroxykynurenamine <=> 5-Hydroxykynurenine. 5-Hydroxykynurenamine + CO2 <=> 5-Hydroxykynurenine (R04909, EC 4.1.1.28). Catalysed by aromatic-L-amino-acid/L-tryptophan decarboxylase: HOP40_23200.
Se-Methyl-L-selenocysteine <=> Methaneselenol. Se-Methyl-L-selenocysteine + H2O <=> Pyruvate + Ammonia + Methaneselenol (R09366, EC 4.4.1.1). Catalysed by cystathionine gamma-lyase: HOP40_15265.
L-Selenocysteine <=> L-Selenocystathionine. O-Phosphorylhomoserine + L-Selenocysteine <=> L-Selenocystathionine + Orthophosphate (R04944, EC 2.5.1.48). Catalysed by cystathionine gamma-synthase: HOP40_03565.
Selenohomocysteine <=> L-Selenomethionine. Selenohomocysteine + 5-Methyltetrahydropteroyltri-L-glutamate <=> L-Selenomethionine + Tetrahydropteroyltri-L-glutamate (R09365, EC 2.1.1.13, 2.1.1.14). Catalysed by 5-methyltetrahydrofolate--homocysteine methyltransferase: metH; 5-methyltetrahydropteroyltriglutamate--homocysteine methyltransferase: HOP40_21690, HOP40_21720, HOP40_24730, HOP40_31470.
L-Selenomethionine <=> Methaneselenol. L-Selenomethionine + H2O <=> Methaneselenol + Ammonia + 2-Oxobutanoate (R04770, EC 4.4.1.1). Catalysed by cystathionine gamma-lyase: HOP40_15265.
L-Selenomethionine <=> Selenomethionyl-tRNA(Met). ATP + L-Selenomethionine + tRNA(Met) <=> AMP + Diphosphate + Selenomethionyl-tRNA(Met) (R04773, EC 6.1.1.10). Catalysed by methionyl-tRNA synthetase: HOP40_03890.
L-Selenocysteine <=> L-Selenocystathionine. O-Succinyl-L-homoserine + L-Selenocysteine <=> L-Selenocystathionine + Succinate (R04946, EC 2.5.1.48). Catalysed by cystathionine gamma-synthase: HOP40_03565.
Guanosine 3'-phosphate <=> Guanosine. Guanosine 3'-phosphate + H2O <=> Guanosine + Orthophosphate (R02148, EC 3.1.3.6). Catalysed by 5'/3'-nucleotidase: HOP40_08225, HOP40_26190.
Ethanol <=> Acetaldehyde. Ethanol + 2 Ferricytochrome c <=> 2 Ferrocytochrome c + Acetaldehyde + 2 H+ (R05198, EC 1.1.2.8). Catalysed by alcohol dehydrogenase (cytochrome c): HOP40_27960.
trans-3-Chloroacrylic acid <=> trans-3-Chloroallyl aldehyde. trans-3-Chloroallyl aldehyde + H2O <=> trans-3-Chloroacrylic acid + 2 H+ (R05237, EC 1.2.1.3). Catalysed by aldehyde dehydrogenase (NAD+): HOP40_12855, HOP40_15695, HOP40_18120, HOP40_21530, HOP40_27515, HOP40_32730.
trans-3-Chloroallyl aldehyde <=> trans-3-Chloro-2-propene-1-ol. trans-3-Chloro-2-propene-1-ol + NAD+ <=> trans-3-Chloroallyl aldehyde + NADH + H+ (R05233, EC 1.1.1.1). Catalysed by S-(hydroxymethyl)glutathione dehydrogenase / alcohol dehydrogenase: HOP40_32725; alcohol dehydrogenase, propanol-preferring: HOP40_15880.
trans-3-Chloro-2-propene-1-ol <=> trans-1,3-Dichloropropene. trans-1,3-Dichloropropene + H2O <=> trans-3-Chloro-2-propene-1-ol + Hydrochloric acid (R05367, EC 3.8.1.5). Catalysed by haloalkane dehalogenase: HOP40_12880.
cis-3-Chloroacrylic acid <=> cis-3-Chloroallyl aldehyde. cis-3-Chloroallyl aldehyde + H2O <=> cis-3-Chloroacrylic acid + 2 H+ (R05238, EC 1.2.1.3). Catalysed by aldehyde dehydrogenase (NAD+): HOP40_12855, HOP40_15695, HOP40_18120, HOP40_21530, HOP40_27515, HOP40_32730.
cis-3-Chloroallyl aldehyde <=> cis-3-Chloro-2-propene-1-ol. cis-3-Chloro-2-propene-1-ol + NAD+ <=> cis-3-Chloroallyl aldehyde + NADH + H+ (R05234, EC 1.1.1.1). Catalysed by S-(hydroxymethyl)glutathione dehydrogenase / alcohol dehydrogenase: HOP40_32725; alcohol dehydrogenase, propanol-preferring: HOP40_15880.
cis-3-Chloro-2-propene-1-ol <=> cis-1,3-Dichloropropene. cis-1,3-Dichloropropene + H2O <=> cis-3-Chloro-2-propene-1-ol + Hydrochloric acid (R05368, EC 3.8.1.5). Catalysed by haloalkane dehalogenase: HOP40_12880.
Chloroacetic acid <=> Chloroacetaldehyde. Chloroacetaldehyde + NAD+ + H2O <=> Chloroacetic acid + NADH + H+ (R05286, EC 1.2.1.3). Catalysed by aldehyde dehydrogenase (NAD+): HOP40_12855, HOP40_15695, HOP40_18120, HOP40_21530, HOP40_27515, HOP40_32730.
Chloroacetaldehyde <=> 2-Chloroethanol. 2-Chloroethanol + 2 Ferricytochrome c <=> Chloroacetaldehyde + 2 Ferrocytochrome c + 2 H+ (R05285, EC 1.1.2.8). Catalysed by alcohol dehydrogenase (cytochrome c): HOP40_27960.
2-Chloroethanol <=> 1,2-Dichloroethane. 1,2-Dichloroethane + H2O <=> 2-Chloroethanol + Hydrochloric acid (R05284, EC 3.8.1.5). Catalysed by haloalkane dehalogenase: HOP40_12880.
Chloroacetic acid <=> Glycolate. Chloroacetic acid + H2O <=> Glycolate + Hydrochloric acid (R05287, EC 3.8.1.2). Catalysed by 2-haloacid dehalogenase: HOP40_07580, HOP40_21150, HOP40_24110.
Adipyl-CoA <=> 5-Carboxy-2-pentenoyl-CoA. Adipyl-CoA + FAD <=> 5-Carboxy-2-pentenoyl-CoA + FADH2 (R06943, EC 1.3.99.-). Catalysed by acyl-CoA dehydrogenase: HOP40_18945.
2-Chloromaleylacetate <=> 2-Maleylacetate. 2-Chloromaleylacetate + NADH <=> 2-Maleylacetate + NAD+ + Cl- (R05355, EC 1.3.1.32). Catalysed by maleylacetate reductase: HOP40_04505.
cis-2-Chloro-4-carboxymethylenebut-2-en-1,4-olide <=> 2-Chloromaleylacetate. cis-2-Chloro-4-carboxymethylenebut-2-en-1,4-olide + H2O <=> 2-Chloromaleylacetate (R05511, EC 3.1.1.45). Catalysed by carboxymethylenebutenolidase: HOP40_06835, HOP40_07575, HOP40_11785, HOP40_17560, HOP40_22865, HOP40_34315.
4-Chlorophenol <=> 4-Chlorocatechol. 4-Chlorophenol + Oxygen + NADPH + H+ <=> 4-Chlorocatechol + NADP+ + H2O (R05441, EC 1.14.13.20). Catalysed by 2,4-dichlorophenol 6-monooxygenase: HOP40_17930.
4-Chlorocatechol <=> 5-Chloro-2-hydroxymuconic semialdehyde. 4-Chlorocatechol + Oxygen <=> 5-Chloro-2-hydroxymuconic semialdehyde (R05406, EC 1.13.11.2). Catalysed by catechol 2,3-dioxygenase: HOP40_31725, HOP40_31730; catechol 2,3-dioxygenase: HOP40_17690.
Biuret <=> Urea-1-carboxylate. Biuret + H2O <=> Urea-1-carboxylate + Ammonia (R05563, EC 3.5.1.84). Catalysed by biuret amidohydrolase: HOP40_02355, HOP40_02360.
Cobalt-precorrin 3 <=> Cobalt-precorrin 4. Cobalt-precorrin 3 + S-Adenosyl-L-methionine <=> Cobalt-precorrin 4 + S-Adenosyl-L-homocysteine (R05809, EC 2.1.1.131). Catalysed by cobalt-precorrin 5A hydrolase / cobalt-factor III methyltransferase / precorrin-3B C17-methyltransferase: cobJ.
L-Allothreonine <=> Glycine. L-Allothreonine <=> Glycine + Acetaldehyde (R06171, EC 4.1.2.48). Catalysed by threonine aldolase: HOP40_05735.
4'-Hydroxyacetophenone <=> 4-Hydroxyphenyl acetate. 4'-Hydroxyacetophenone + NADPH + H+ + Oxygen <=> 4-Hydroxyphenyl acetate + NADP+ + H2O (R06892, EC 1.14.13.84). Catalysed by 4-hydroxyacetophenone monooxygenase: HOP40_17195.
4-Fluoromuconolactone <=> 2-Maleylacetate. 4-Fluoromuconolactone + H2O <=> 2-Maleylacetate + Hydrofluoric acid (R08121, EC 3.1.1.45). Catalysed by carboxymethylenebutenolidase: HOP40_06835, HOP40_07575, HOP40_11785, HOP40_17560, HOP40_22865, HOP40_34315.
1D-chiro-Inositol <=> 1-Keto-D-chiro-inositol. 1D-chiro-Inositol + NAD+ <=> 1-Keto-D-chiro-inositol + NADH + H+ (R09951, EC 1.1.1.369). Catalysed by myo-inositol 2-dehydrogenase / D-chiro-inositol 1-dehydrogenase: HOP40_25535, HOP40_29260.
Linamarin <=> Acetone cyanohydrin. Linamarin + H2O <=> Acetone cyanohydrin + beta-D-Glucose (R10040, EC 3.2.1.21). Catalysed by beta-glucosidase: HOP40_22690; beta-glucosidase: HOP40_24355.
Biotin sulfoxide <=> Biotin. Biotin sulfoxide + NADPH + H+ <=> Biotin + NADP+ + H2O (R10127, EC 1.-.-.-). Catalysed by biotin/methionine sulfoxide reductase: HOP40_22330.
2-Furoate <=> 2-Furoyl-CoA. ATP + 2-Furoate + CoA <=> AMP + Diphosphate + 2-Furoyl-CoA (R02986, EC 6.2.1.31). Catalysed by 2-furoate---CoA ligase: HOP40_06550.
2-Furoyl-CoA <=> S-(5-Hydroxy-2-furoyl)-CoA. 2-Furoyl-CoA + Acceptor + H2O <=> S-(5-Hydroxy-2-furoyl)-CoA + Reduced acceptor (R02987, EC 1.3.99.8). Catalysed by 2-furoyl-CoA dehydrogenase large subunit: HOP40_06545; 2-furoyl-CoA dehydrogenase FAD binding subunit: HOP40_06535.
2-Oxoglutaryl-CoA <=> 2-Oxoglutarate. 2-Oxoglutaryl-CoA + H2O <=> 2-Oxoglutarate + CoA (R10210). Catalysed by 2-oxoglutaroyl-CoA hydrolase: HOP40_06540.
Nitroalkane <=> Nitrite. Nitroalkane + H2O + Oxygen <=> Aldehyde + Nitrite + Hydrogen peroxide (R10388, EC 1.7.3.1). Catalysed by nitroalkane oxidase: HOP40_05335, HOP40_07760.
Nitroalkane <=> Nitrite. Nitroalkane + H2O + Oxygen <=> Ketone + Nitrite + Hydrogen peroxide (R10389, EC 1.7.3.1). Catalysed by nitroalkane oxidase: HOP40_05335, HOP40_07760.
Propane <=> Propan-2-ol. Propane + NADH + H+ + Oxygen <=> Propan-2-ol + NAD+ + H2O (R10702, EC 1.14.13.227). Catalysed by propane 2-monooxygenase large subunit: HOP40_04730; propane 2-monooxygenase small subunit: HOP40_04720; propane monooxygenase reductase component: HOP40_04725; propane monooxygenase coupling protein: HOP40_04715.
Propan-2-ol <=> Acetone. Propan-2-ol + NAD+ <=> Acetone + NADH + H+ (R10703, EC 1.1.1.-). Catalysed by alcohol dehydrogenase: HOP40_19170; NAD+-dependent secondary alcohol dehydrogenase Adh1: HOP40_07560, HOP40_23645.
(S)-2-Aminobutanoate <=> 2-Oxobutanoate. (S)-2-Aminobutanoate + 2-Oxoglutarate <=> 2-Oxobutanoate + L-Glutamate (R10991, EC 2.6.1.42). Catalysed by branched-chain amino acid aminotransferase: HOP40_07850, HOP40_18860, HOP40_32090.
(S)-2-Aminobutanoate <=> gamma-L-Glutamyl-L-2-aminobutyrate. ATP + L-Glutamate + (S)-2-Aminobutanoate <=> ADP + Orthophosphate + gamma-L-Glutamyl-L-2-aminobutyrate (R10993, EC 6.3.2.2). Catalysed by glutamate---cysteine ligase: egtA.
Bilirubin <=> Biliverdin. Bilirubin + Oxidised coenzyme F420-(gamma-Glu)n <=> Biliverdin + Reduced coenzyme F420-(gamma-Glu)n (R12481, EC 1.3.98.-). Catalysed by F420H(2)-dependent biliverdin reductase: HOP40_01430.
Daidzin <=> Daidzein. Daidzin + H2O <=> Daidzein + beta-D-Glucose (R13051, EC 3.2.1.21). Catalysed by beta-glucosidase: HOP40_22690; beta-glucosidase: HOP40_24355.
2-Aminoethylphosphonate <=> Phosphonoacetaldehyde. 2-Aminoethylphosphonate + Oxygen + H2O <=> Phosphonoacetaldehyde + Ammonia + Hydrogen peroxide (R13389, EC 1.5.3.27). Catalysed by 2-(methylaminoethyl)phosphonate oxidase: HOP40_29495.
Acyl-[acyl-carrier protein] + Malonyl-[acyl-carrier protein] <=> 3-Oxoacyl-[acyl-carrier protein] + CO2 + Acyl-carrier protein (R02768, EC 2.3.1.179). Catalysed by 3-oxoacyl-[acyl-carrier-protein] synthase II: HOP40_17490.
1,3,4,6-Tetrachloro-1,4-cyclohexadiene + H2O <=> 2,4,5-Trichloro-2,5-cyclohexadiene-1-ol + Hydrochloric acid (R05369, EC 3.8.1.5). Catalysed by haloalkane dehalogenase: HOP40_12880.
2,4,5-Trichloro-2,5-cyclohexadiene-1-ol + H2O <=> 2,5-Dichloro-2,5-cyclohexadiene-1,4-diol + Hydrochloric acid (R05370, EC 3.8.1.5). Catalysed by haloalkane dehalogenase: HOP40_12880.

[Other genes on the map]
HOP40_25765: hypothetical protein [K00407]
HOP40_03785: acyl-CoA desaturase [K00507; EC 1.14.19.1]
HOP40_33880: acyl-CoA desaturase [K00507; EC 1.14.19.1]
atpB (HOP40_14445): F0F1 ATP synthase subunit [K02108]
HOP40_14465: F0F1 ATP synthase subunit alpha [K02111; EC 7.1.2.2, 7.2.2.1]
atpD (HOP40_14475): F0F1 ATP synthase subunit beta [K02112; EC 7.1.2.2, 7.2.2.1]
HOP40_14460: F0F1 ATP synthase subunit delta [K02113]
HOP40_14480: F0F1 ATP synthase subunit epsilon [K02114]
HOP40_14470: F0F1 ATP synthase subunit gamma [K02115]
ctaD (HOP40_01870): cytochrome c oxidase subunit I [K02274; EC 7.1.1.9]
ctaD (HOP40_26050): cytochrome c oxidase subunit I [K02274; EC 7.1.1.9]
HOP40_18920: cytochrome c oxidase subunit II [K02275; EC 7.1.1.9]
HOP40_30620: heme-copper oxidase subunit III [K02276; EC 7.1.1.9]
HOP40_30390: penicillin-binding protein 2 [K03587; EC 3.4.16.4]
HOP40_32900: aromatic ring-hydroxylating dioxygenase subunit alpha [K03862; EC 1.14.13.82]
HOP40_32905: oxidoreductase [K03863]
HOP40_03680: NAD(P)/FAD-dependent oxidoreductase [K03885; EC 1.6.5.9]
HOP40_19440: FAD-dependent oxidoreductase [K03885; EC 1.6.5.9]
